Sulfur cycle - Ralstonia pseudosolanacearum RS 476
KEGG pathway rpu01320
Organism: Ralstonia pseudosolanacearum RS 476 (Prokaryotes > Bacteria > Betaproteobacteria > Ralstonia)
Projected from a reference pathway through KEGG orthologs, so not all of it need apply to this organism.
Only part of this genome's gene assignments is listed here.
Class: Pathway map

## Assimilatory sulfate reduction, sulfate => H2S (module M00176, partly present)
(1) Sulfate => Adenylyl sulfate. ATP + Sulfate <=> Diphosphate + Adenylyl sulfate (R00529, EC 2.7.7.4). Catalysed by sulfate adenylyltransferase subunit 1: CDC45_12325; sulfate adenylyltransferase subunit 2: CDC45_12330.
(2) Adenylyl sulfate => 3'-Phosphoadenylyl sulfate. ATP + Adenylyl sulfate <=> ADP + 3'-Phosphoadenylyl sulfate (R00509, EC 2.7.1.25). Catalysed by adenylylsulfate kinase: cysC (CDC45_16190), cysC (CDC45_18430).
(3) 3'-Phosphoadenylyl sulfate => Sulfite. Thioredoxin + 3'-Phosphoadenylyl sulfate <=> Thioredoxin disulfide + Sulfite + Adenosine 3',5'-bisphosphate (R02021, EC 1.8.4.8). Catalysed by phosphoadenosine phosphosulfate reductase: CDC45_12335.
(4) Sulfite => Hydrogen sulfide. Hydrogen sulfide + 3 NADP+ + 3 H2O <=> Sulfite + 3 NADPH + 3 H+ (R00858, EC 1.8.1.2). Catalysed by sulfite reductase (NADPH) hemoprotein beta-component: CDC45_09585, CDC45_12345.

## Further reactions
- Thiosulfate => Sulfate. Thiosulfate + 5 H2O + 8 Ferricytochrome c <=> 2 Sulfate + 8 Ferrocytochrome c + 10 H+ (R10151). Catalysed by L-cysteine S-thiosulfotransferase: soxA (CDC45_16650); L-cysteine S-thiosulfotransferase: soxX (CDC45_16645); S-sulfosulfanyl-L-cysteine sulfohydrolase: soxB (CDC45_16635); sulfur-oxidizing protein SoxY: soxY (CDC45_16665); sulfur-oxidizing protein SoxZ: soxZ (CDC45_16660).
- Hydrogen sulfide => Sulfur. Hydrogen sulfide + 2 Ferricytochrome c <=> Sulfur + 2 Ferrocytochrome c + 2 H+ (R09499, EC 1.8.2.3). Catalysed by sulfide dehydrogenase [flavocytochrome c] flavoprotein chain: CDC45_16680; cytochrome subunit of sulfide dehydrogenase: CDC45_16685.
- Hydrogen sulfide => L-Cysteine. O-Acetyl-L-serine + Hydrogen sulfide <=> L-Cysteine + Acetate (R00897, EC 2.5.1.47). Catalysed by cysteine synthase: CDC45_19000.

## Modules complete in this genome
- Cysteine biosynthesis, serine => cysteine (M00021)
- Sulfur oxidation, SOX system, thiosulfate => sulfate (M00595)
- Sulfide oxidation, sulfide => sulfur (M00985)
